AGORA 1.03 Delftia acidovorans SPH-1: Aminosugar metabolism
Organism: Delftia acidovorans SPH-1
9 reactions and 10 genes.

1. N-acetylmannosamine 6-phosphate epimerase (AMANAPEr), EC 5.1.3.9
   N-acetyl-D-mannosamine 6-phosphate(2-) ⇌ N-acetyl-D-glucosamine 6-phosphate(2-)  (cytosol)
   Genes: g.1274.peg.4450 or g.1274.peg.5289

2. CDPglucose 4,6-hydro-lyase (CDPGHL)
   CDPglucose → CDP-4-dehydro-6-deoxy-D-glucose + Water  (cytosol)
   Genes: g.1274.peg.169

3. Glutamine-Fructose-6-Phosphate Transaminase (GF6PTA), EC 2.6.1.16
   D-Fructose 6-phosphate + L-glutamine → D-Glucosamine 6-phosphate + L-glutamate(1-)  (cytosol)
   Genes: 398578.3.peg.5880

4. UDP-N-Acetylglucosamine Diphosphorylase (UAGDP), EC 2.7.7.23
   N-Acetyl-D-glucosamine 1-phosphate + proton + UTP → Diphosphate + UDP-N-acetyl-alpha-D-glucosamine(2-)  (cytosol)
   Genes: 398578.3.peg.5884

5. UDP-N-acetylglucosamine 2-epimerase (UAG2E), EC 5.1.3.14
   UDP-N-acetyl-alpha-D-glucosamine(2-) ⇌ UDP-N-acetyl-D-mannosamine  (cytosol)
   Genes: g.1274.peg.2821

6. UDP-N-acetyl-D-glucosamine 2-epimerase (Hydrolysis) (UAG2EMA), EC 3.2.1.183, 5.1.3.14, 5.1.3.7
   Water + UDP-N-acetyl-alpha-D-glucosamine(2-) ⇌ N-acetyl-D-mannosamine + proton + UDP  (cytosol)
   Genes: g.1274.peg.2821

7. UDP-N-Acetylglucosamine 4-Epimerase (UAG4E), EC 5.1.3.2, 5.1.3.7
   UDP-N-acetyl-alpha-D-glucosamine(2-) ⇌ UDP-N-acetyl-D-galactosamine(2-)  (cytosol)
   Genes: g.1274.peg.5544

8. UDP-N-acetylglucosamine acyltransferase (UAGAAT), EC 2.3.1.129
   (R)-3-Hydroxytetradecanoyl-[acyl-carrier protein] + UDP-N-acetyl-alpha-D-glucosamine(2-) ⇌ acyl carrier protein + UDP-3-O-(3-hydroxytetradecanoyl)-N-acetylglucosamine  (cytosol)
   Genes: g.1274.peg.4392

9. UDP-N-acetylglucosamine 1-carboxyvinyltransferase (EC 2.5.1.7) (UAGCVT_r)
   Phosphoenolpyruvate + UDP-N-acetyl-alpha-D-glucosamine(2-) ⇌ hydrogenphosphate + UDP-N-acetyl-3-O-(1-carboxyvinyl)-D-glucosamine  (cytosol)
   Genes: g.1274.peg.2363 or g.1274.peg.5894

Genes: g.1274.peg.4450, g.1274.peg.5289, g.1274.peg.169, 398578.3.peg.5880, g.1274.peg.2821, g.1274.peg.5544, g.1274.peg.4392, g.1274.peg.2363, g.1274.peg.5894, 398578.3.peg.5884